One carbon pool by folate in an organism or community that the file does not name
Subsystem of SRR9274743.asm1 (Gibbons-Lab/2021_microbiome_course_data), a genome-scale metabolic model of an organism or community that the file does not name. It holds 3 reactions and 4 genes.
The model file names no subsystems; reactions are grouped by the subsystem or pathway that their identifiers have in BiGG, VMH, KEGG or MetaCyc, so a group may be only a fragment of its pathway.

- 7,8-Dihydrofolate + H+ + NADH → NAD+ + 5,6,7,8-Tetrahydrofolate in the cytosol. Dihydrofolate reductase (NAD+) (EC 1.5.1.3), encoded by k141_661_56. KEGG R00936; MetaNetX MNXR97402.
- S Aminomethyldihydrolipoylprotein CH6NS2X + 5,6,7,8-Tetrahydrofolate → Dihydrolipolprotein H2S2X + 5,10-Methylenetetrahydrofolate + Ammonium in the cytosol. Glycine cleavage complex (EC 2.1.2.10), encoded by k141_351_9 or (k141_351_9 and k141_721_29). KEGG R04125; MetaNetX MNXR100068.
- N1-(5-Phospho-D-ribosyl)glycinamide + H2O + 5,10-Methenyltetrahydrofolate → N2-Formyl-N1-(5-phospho-D-ribosyl)glycinamide + 2 H+ + 5,6,7,8-Tetrahydrofolate in the cytosol. FGFT_1, encoded by k141_2010_25.

Genes: k141_661_56, k141_2010_25, k141_351_9, k141_721_29